A KEGG organism pathway
Organism: Nitratidesulfovibrio vulgaris Hildenborough (Prokaryotes > Bacteria > Thermodesulfobacteriota > Nitratidesulfovibrio)
Derived from the reference map by orthology, which does not show that the pathway is active here.

## Reactions
* L-Tyrosine <=> 3-(4-Hydroxyphenyl)pyruvate. L-Tyrosine + 2-Oxoglutarate <=> 3-(4-Hydroxyphenyl)pyruvate + L-Glutamate (R00734, EC 2.6.1.1, 2.6.1.9). Catalysed by aspartate aminotransferase: aspB (DVU_3223); histidinol-phosphate aminotransferase: hisC (DVU_1029); aspartate aminotransferase: DVU_0841.
* Prephenate => 3-(4-Hydroxyphenyl)pyruvate. Prephenate + NAD+ <=> 3-(4-Hydroxyphenyl)pyruvate + CO2 + NADH + H+ (R01728, EC 1.3.1.12). Catalysed by prephenate dehydrogenase: DVU_0464.

This pathway is Novobiocin biosynthesis - Nitratidesulfovibrio vulgaris Hildenborough.
KEGG pathway dvu00401
Class: Metabolism > Biosynthesis of other secondary metabolites
